Lactobacillus gasseri strain 497_LGAS (Tjmoutinho/Lactobacillus): Fatty acid elongation
Organism: Lactobacillus gasseri
6 reactions and 1 gene.
The model file names no subsystems; reactions are grouped by the subsystem or pathway that their identifiers have in BiGG, VMH, KEGG or MetaCyc, so a group may be only a fragment of its pathway.

1. Hexanoyl-CoA:acetyl-CoA C-acyltransferase, EC 2.3.1.16
   Acetyl-CoA + Hexanoyl-CoA <-> CoA + 3-Oxooctanoyl-CoA  (cytosol)
   Genes: 1596__SBML_DOTSBML_DOT__peg.1471

2. Octanoyl-CoA:acetyl-CoA C-acyltransferase, EC 2.3.1.16
   Acetyl-CoA + Octanoyl-CoA <-> CoA + 3-Oxodecanoyl-CoA  (cytosol)
   Genes: 1596__SBML_DOTSBML_DOT__peg.1471

3. myristoyl-CoA:acetylCoA C-myristoyltransferase, EC 2.3.1.155, 2.3.1.16
   Acetyl-CoA + Myristoyl-CoA <-> CoA + 3-Oxopalmitoyl-CoA  (cytosol)
   Genes: 1596__SBML_DOTSBML_DOT__peg.1471

4. Decanoyl-CoA:acetyl-CoA C-acyltransferase, EC 2.3.1.16
   Acetyl-CoA + Decanoyl-CoA <-> CoA + 3-Oxododecanoyl-CoA  (cytosol)
   Genes: 1596__SBML_DOTSBML_DOT__peg.1471

5. butanoyl-CoA:acetyl-CoA C-butanoyltransferase, EC 2.3.1.16, 2.3.1.9
   Acetyl-CoA + Butyryl-CoA <-> CoA + 3-Oxohexanoyl-CoA  (cytosol)
   Genes: 1596__SBML_DOTSBML_DOT__peg.1471 or 1596__SBML_DOTSBML_DOT__peg.1471

6. Lauroyl-CoA:acetyl-CoA C-acyltransferase, EC 2.3.1.16
   Acetyl-CoA + Lauroyl-CoA <-> CoA + 3-Oxotetradecanoyl-CoA  (cytosol)
   Genes: 1596__SBML_DOTSBML_DOT__peg.1471